Gut microbiome atlas model msp_0208: Riboflavin metabolism
Organism: [Ruminococcus] sp. Marseille-P328 & Blautia sp. 2789STDY5608844 & sp. 2789STDY5608844 (metagenomic species pangenome msp_0208)
7 reactions.
The model file names no subsystems; reactions are grouped by the subsystem or pathway that their identifiers have in BiGG, VMH, KEGG or MetaCyc, so a group may be only a fragment of its pathway.

- H2O + H+ + 2,5-Diamino-6-(5'-phosphoribosylamino)-4-pyrimidineone => NH3 + 5-Amino-6--5-phosphoribosylaminouracil in the cytosol. 2,5-Diamino-6-hydroxy-4-(5-phosphoribosylamino)-pyrimidine (EC 3.5.4.26), no gene assigned.
- NADPH + H+ + 5-Amino-6--5-phosphoribosylaminouracil => NADP + 5-Amino-6--5-phosphoribitylaminouracil in the cytosol. 5-amino-6-(5-phosphoribitylamino)uracil:NADP+ 1'-oxidoreductase (EC 1.1.1.193), no gene assigned.
- H2O + 5-Amino-6--5-phosphoribitylaminouracil => Phosphate + H+ + 4--1-D-Ribitylamino-5-aminouracil in the cytosol. pyrimidine phosphatase (EC 3.1.3.-), no gene assigned.
- D-Ribulose5-phosphate => Formate + H+ + 3-4-dihydroxy-2-butanone4-phosphate in the cytosol. 3,4-Dihydroxy-2-butanone 4-phosphate synthase (EC 4.1.99.12), no gene assigned.
- ATP + FMN => PPi + FAD in the cytosol. ATP:FMN adenylyltransferase (EC 2.7.7.2), no gene assigned.
- H2O + FMN => Phosphate + H+ + Riboflavin in the cytosol. Riboflavin-5-phosphate phosphohydrolase (acid optimum) (EC 3.1.3.2), no gene assigned.
- ATP + Riboflavin => ADP + FMN in the cytosol. ATP:riboflavin 5'-phosphotransferase (EC 2.7.1.26), no gene assigned.